# Microbial metabolism in diverse environments - Paracoccus methylovorus (part 2 of 2)
KEGG pathway pmeh01120
Organism: Paracoccus methylovorus (Prokaryotes > Bacteria > Alphaproteobacteria > Paracoccus)
Projected from a reference pathway through KEGG orthologs, so not all of it need apply to this organism.

## Further reactions
- Succinate <=> Succinyl-CoA. Succinyl-CoA + Acetate <=> Acetyl-CoA + Succinate (R10343, EC 2.8.3.18). Catalysed by succinyl-CoA:acetate CoA-transferase: JWJ88_14160.
- (S)-Malate <=> Glyoxylate. (S)-Malate + CoA <=> Acetyl-CoA + H2O + Glyoxylate (R00472, EC 2.3.3.9). Catalysed by malate synthase: JWJ88_05080, aceB (JWJ88_12430).
- Pyruvate <=> Phosphoenolpyruvate. ATP + Pyruvate <=> ADP + Phosphoenolpyruvate (R00200, EC 2.7.1.40). Catalysed by pyruvate kinase: pyk (JWJ88_08580).
- Pyruvate <=> Acetyl-CoA. Pyruvate + CoA + NAD+ <=> Acetyl-CoA + CO2 + NADH + H+ (R00209, EC 1.2.1.104). Catalysed by pyruvate dehydrogenase E1 component subunit alpha: pdhA (JWJ88_03230); pyruvate dehydrogenase E1 component subunit beta: JWJ88_03225; dihydrolipoyl dehydrogenase: lpdA (JWJ88_01940), lpdA (JWJ88_02205), lpdA (JWJ88_11945); pyruvate dehydrogenase E2 component (dihydrolipoyllysine-residue acetyltransferase): JWJ88_03220, JWJ88_15945.
- Pyruvate + Succinate semialdehyde <=> 2,4-Dihydroxyhept-2-enedioate. Succinate semialdehyde + Pyruvate <=> 2,4-Dihydroxyhept-2-enedioate (R01647, EC 4.1.2.52). Catalysed by 4-hydroxy-2-oxoheptanedioate aldolase: JWJ88_17520, JWJ88_21625.
- Succinate semialdehyde <=> Succinate. Succinate semialdehyde + NAD+ + H2O <=> Succinate + NADH + H+ (R00713, EC 1.2.1.16). Catalysed by succinate-semialdehyde dehydrogenase / glutarate-semialdehyde dehydrogenase: JWJ88_08490, JWJ88_12180, JWJ88_17525, JWJ88_18610.
- Succinate semialdehyde <=> Succinate. Succinate semialdehyde + NADP+ + H2O <=> Succinate + NADPH + H+ (R00714, EC 1.2.1.16, 1.2.1.79). Catalysed by succinate-semialdehyde dehydrogenase / glutarate-semialdehyde dehydrogenase: JWJ88_08490, JWJ88_12180, JWJ88_17525, JWJ88_18610.
- (S)-3-Hydroxybutanoyl-CoA <=> Acetoacetyl-CoA. (S)-3-Hydroxybutanoyl-CoA + NADP+ <=> Acetoacetyl-CoA + NADPH + H+ (R01976, EC 1.1.1.157). Catalysed by 3-hydroxybutyryl-CoA dehydrogenase: JWJ88_01200, JWJ88_11325.
- L-Glutamate <=> L-Glutamine. 2 L-Glutamate + NADP+ <=> L-Glutamine + 2-Oxoglutarate + NADPH + H+ (R00114, EC 1.4.1.13). Catalysed by glutamate synthase (NADPH) large chain: gltB; glutamate synthase (NADPH) small chain: JWJ88_01625.
- 2-Oxoglutarate <=> Succinyl-CoA. 2-Oxoglutarate + CoA + NAD+ <=> Succinyl-CoA + CO2 + NADH + H+ (R08549, EC 1.2.1.105). Catalysed by 2-oxoglutarate dehydrogenase E1 component: JWJ88_01960, JWJ88_18470; dihydrolipoyl dehydrogenase: lpdA; 2-oxoglutarate dehydrogenase E2 component (dihydrolipoamide succinyltransferase): odhB (JWJ88_01955).
- 4-Aminobutanoate <=> Succinate semialdehyde. 4-Aminobutanoate + 2-Oxoglutarate <=> Succinate semialdehyde + L-Glutamate (R01648, EC 2.6.1.19). Catalysed by 4-aminobutyrate aminotransferase: JWJ88_08965.
- 4-Aminobutanoate <=> Succinate semialdehyde. 4-Aminobutanoate + Pyruvate <=> Succinate semialdehyde + L-Alanine (R10178, EC 2.6.1.96). Catalysed by 4-aminobutyrate---pyruvate transaminase: JWJ88_06385, JWJ88_15215.
- L-Glutamate <=> L-Glutamyl-tRNA(Glu). tRNA(Glu) + L-Glutamate + ATP <=> L-Glutamyl-tRNA(Glu) + Diphosphate + AMP (R05578, EC 6.1.1.17). Catalysed by glutamyl-tRNA synthetase: JWJ88_07665, JWJ88_17035.
- 5-Aminolevulinate <=> Porphobilinogen. 2 5-Aminolevulinate <=> Porphobilinogen + 2 H2O (R00036, EC 4.2.1.24). Catalysed by porphobilinogen synthase: hemB (JWJ88_14335).
- Porphobilinogen <=> Hydroxymethylbilane. 4 Porphobilinogen + H2O <=> Hydroxymethylbilane + 4 Ammonia (R00084, EC 2.5.1.61). Catalysed by hydroxymethylbilane synthase: hemC (JWJ88_16620).
- Hydroxymethylbilane <=> Uroporphyrinogen III. Hydroxymethylbilane <=> Uroporphyrinogen III + H2O (R03165, EC 4.2.1.75). Catalysed by uroporphyrinogen-III synthase: JWJ88_06615.
- Uroporphyrinogen III <=> Precorrin 2. 2 S-Adenosyl-L-methionine + Uroporphyrinogen III <=> 2 S-Adenosyl-L-homocysteine + Precorrin 2 (R03194, EC 2.1.1.107). Catalysed by uroporphyrin-III C-methyltransferase: cobA (JWJ88_01180), cobA (JWJ88_01520).
- Isocitrate <=> Glyoxylate. Isocitrate <=> Succinate + Glyoxylate (R00479, EC 4.1.3.1). Catalysed by isocitrate/methylisocitrate lyase: JWJ88_12435.
- 3-Phospho-D-glycerate <=> 3-Phosphonooxypyruvate. 3-Phospho-D-glycerate + NAD+ <=> 3-Phosphonooxypyruvate + NADH + H+ (R01513, EC 1.1.1.95). Catalysed by D-3-phosphoglycerate dehydrogenase / 2-oxoglutarate reductase: JWJ88_07250, JWJ88_12780, JWJ88_17515.
- D-Ribose 5-phosphate <=> 5-Phospho-alpha-D-ribose 1-diphosphate. ATP + D-Ribose 5-phosphate <=> AMP + 5-Phospho-alpha-D-ribose 1-diphosphate (R01049, EC 2.7.6.1). Catalysed by ribose-phosphate pyrophosphokinase: JWJ88_14405.
- D-Lysine <=> 6-Amino-2-oxohexanoate. D-Lysine + 2-Oxo acid <=> 6-Amino-2-oxohexanoate + D-Amino acid (R02851, EC 2.6.1.21). Catalysed by D-alanine transaminase: JWJ88_07330.
- L-Serine <=> O-Acetyl-L-serine. L-Serine + Acetyl-CoA <=> O-Acetyl-L-serine + CoA (R00586, EC 2.3.1.30). Catalysed by serine O-acetyltransferase: JWJ88_05980, cysE (JWJ88_13255).
- Hydrogen sulfide + O-Acetyl-L-serine <=> Acetate + L-Cysteine. O-Acetyl-L-serine + Hydrogen sulfide <=> L-Cysteine + Acetate (R00897, EC 2.5.1.47). Catalysed by cysteine synthase: JWJ88_03080.
- L-Serine <=> 5,10-Methylenetetrahydromethanopterin. L-Serine + 5,6,7,8-Tetrahydromethanopterin <=> 5,10-Methylenetetrahydromethanopterin + Glycine + H2O (R09099, EC 2.1.2.1). Catalysed by glycine hydroxymethyltransferase: JWJ88_03350.
- 2-Phospho-D-glycerate <=> 3-Phospho-D-glycerate (R01518, EC 5.4.2.12). Catalysed by 2,3-bisphosphoglycerate-independent phosphoglycerate mutase: JWJ88_01430.
- alpha-D-Glucose 6-phosphate <=> beta-D-Fructose 6-phosphate (R02740, EC 5.3.1.9). Catalysed by glucose-6-phosphate isomerase: pgi.
- 3-Fumarylpyruvate <=> Fumarate + Pyruvate. 3-Fumarylpyruvate + H2O <=> Fumarate + Pyruvate (R01085, EC 3.7.1.20). Catalysed by fumarylpyruvate hydrolase: JWJ88_00425.
- 4-Hydroxybenzoate <=> Phenol. 4-Hydroxybenzoate <=> Phenol + CO2 (R01238, EC 4.1.1.61). Catalysed by flavin prenyltransferase: JWJ88_16370, JWJ88_19410, JWJ88_21155.
- 3,4-Dihydroxybenzoate <=> 3-Carboxy-cis,cis-muconate. 3,4-Dihydroxybenzoate + Oxygen <=> 3-Carboxy-cis,cis-muconate (R01631, EC 1.13.11.3). Catalysed by protocatechuate 3,4-dioxygenase, alpha subunit: pcaG (JWJ88_11570); protocatechuate 3,4-dioxygenase, beta subunit: pcaH (JWJ88_11565).
- Formate <=> CO2. Formate + NAD+ <=> H+ + CO2 + NADH (R00519, EC 1.17.1.9). Catalysed by formate dehydrogenase major subunit: fdnG (JWJ88_10860), fdhF (JWJ88_13400), fdnG (JWJ88_19110); formate dehydrogenase iron-sulfur subunit: fdxH (JWJ88_10865), JWJ88_13395, fdxH (JWJ88_19105); formate dehydrogenase subunit delta: JWJ88_13410; formate dehydrogenase subunit gamma: JWJ88_10870, JWJ88_13390, JWJ88_19100.
- 4-Hydroxybenzoate <=> 4-Hydroxybenzoyl-CoA. 4-Hydroxybenzoyl-CoA + H2O <=> 4-Hydroxybenzoate + CoA (R01301, EC 3.1.2.23). Catalysed by 4-hydroxybenzoyl-CoA thioesterase: JWJ88_11355.
- 2,3-Dihydroxytoluene <=> 2-Hydroxy-6-keto-2,4-heptadienoate. 2,3-Dihydroxytoluene + Oxygen <=> 2-Hydroxy-6-keto-2,4-heptadienoate (R04089, EC 1.13.11.2). Catalysed by catechol 2,3-dioxygenase: JWJ88_18730.
- Methylamine <=> Formaldehyde. Methylamine + H2O + 2 Amicyanin <=> Formaldehyde + Ammonia + 2 Reduced amicyanin + 2 H+ (R00606, EC 1.4.9.1). Catalysed by methylamine dehydrogenase light chain: mauA (JWJ88_20990); methylamine dehydrogenase heavy chain: mauB (JWJ88_20975).
- Formaldehyde <=> S-(Hydroxymethyl)glutathione. Glutathione + Formaldehyde <=> S-(Hydroxymethyl)glutathione (R06982, EC 4.4.1.22). Catalysed by S-(hydroxymethyl)glutathione synthase: gfa (JWJ88_10765).
- S-(Hydroxymethyl)glutathione <=> S-Formylglutathione. S-(Hydroxymethyl)glutathione + NAD+ <=> S-Formylglutathione + NADH + H+ (R06983, EC 1.1.1.284). Catalysed by S-(hydroxymethyl)glutathione dehydrogenase / alcohol dehydrogenase: JWJ88_10760.
- S-Formylglutathione <=> Formate. S-Formylglutathione + H2O <=> Formate + Glutathione (R00527, EC 3.1.2.12). Catalysed by S-formylglutathione hydrolase: fghA (JWJ88_10745).
- D-Gluconic acid <=> 6-Phospho-D-gluconate. ATP + D-Gluconic acid <=> ADP + 6-Phospho-D-gluconate (R01737, EC 2.7.1.12). Catalysed by gluconokinase: JWJ88_20375.
- L-Aspartate 4-semialdehyde <=> (2S,4S)-4-Hydroxy-2,3,4,5-tetrahydrodipicolinate. L-Aspartate 4-semialdehyde + Pyruvate <=> (2S,4S)-4-Hydroxy-2,3,4,5-tetrahydrodipicolinate + H2O (R10147, EC 4.3.3.7). Catalysed by 4-hydroxy-tetrahydrodipicolinate synthase: JWJ88_02565, JWJ88_20660.
- 5-Hydroxyectoine <=> (2S,3S)-2-Acetamido-3-hydroxy-4-aminobutyrate. 5-Hydroxyectoine + H2O <=> (2S,3S)-2-Acetamido-3-hydroxy-4-aminobutyrate (R13638, EC 3.5.4.44). Catalysed by ectoine hydrolase: doeA.
- (2S,3S)-2-Acetamido-3-hydroxy-4-aminobutyrate <=> 4-Amino-L-allothreonine. (2S,3S)-2-Acetamido-3-hydroxy-4-aminobutyrate + H2O <=> 4-Amino-L-allothreonine + Acetate (R13639, EC 3.5.1.125). Catalysed by N2-acetyl-L-2,4-diaminobutanoate deacetylase: doeB.
- 3-Hydroxypimeloyl-CoA <=> 3-Oxopimeloyl-CoA. 3-Hydroxypimeloyl-CoA + NAD+ <=> 3-Oxopimeloyl-CoA + NADH + H+ (R05305, EC 1.1.1.35). Catalysed by 3-hydroxyacyl-CoA dehydrogenase / enoyl-CoA hydratase / 3-hydroxybutyryl-CoA epimerase: JWJ88_13325; 3-hydroxyacyl-CoA dehydrogenase: JWJ88_11825, JWJ88_17880, JWJ88_18930, JWJ88_19535.
- 3-Oxopimeloyl-CoA <=> Glutaryl-CoA. 3-Oxopimeloyl-CoA + CoA <=> Glutaryl-CoA + Acetyl-CoA (R05586, EC 2.3.1.16). Catalysed by acetyl-CoA acyltransferase: JWJ88_19530.
- Xanthine <=> Urate. Xanthine + NAD+ + H2O <=> Urate + NADH + H+ (R02103, EC 1.17.1.4). Catalysed by xanthine dehydrogenase small subunit: xdhA (JWJ88_04535); xanthine dehydrogenase large subunit: xdhB (JWJ88_04530).
- 5-Hydroxyisourate <=> 5-Hydroxy-2-oxo-4-ureido-2,5-dihydro-1H-imidazole-5-carboxylate. 5-Hydroxyisourate + H2O <=> 5-Hydroxy-2-oxo-4-ureido-2,5-dihydro-1H-imidazole-5-carboxylate (R06601, EC 3.5.2.17). Catalysed by 5-hydroxyisourate hydrolase: uraH (JWJ88_04555).
- (S)-Allantoin <=> Allantoate. (S)-Allantoin + H2O <=> Allantoate (R02425, EC 3.5.2.5). Catalysed by allantoinase: puuE (JWJ88_19360).
- Urea <=> HCO3- + Ammonia. Urea + 2 H2O <=> HCO3- + 2 Ammonia (R13420, EC 3.5.1.5). Catalysed by urease subunit alpha: ureC (JWJ88_11680); urease subunit beta: JWJ88_11685; urease subunit gamma: JWJ88_11695.
- Ammonia <=> L-Glutamine. ATP + L-Glutamate + Ammonia <=> ADP + Orthophosphate + L-Glutamine (R00253, EC 6.3.1.2). Catalysed by glutamine synthetase: JWJ88_05250, JWJ88_07750, glnA (JWJ88_13925), JWJ88_16960.
- (S)-Ureidoglycine <=> (S)-Ureidoglycolate. (S)-Ureidoglycine + H2O <=> (S)-Ureidoglycolate + Ammonia (R05554, EC 3.5.3.26). Catalysed by (S)-ureidoglycine aminohydrolase: JWJ88_19365.
- Acrylic acid <=> Propenoyl-CoA. Acetyl-CoA + Acrylic acid <=> Acetate + Propenoyl-CoA (R05509, EC 2.8.3.12). Catalysed by glutaconate CoA-transferase, subunit A: JWJ88_12795; glutaconate CoA-transferase, subunit B: JWJ88_12790.
- Acrylic acid <=> Acrylamide. Acrylic acid + Ammonia <=> Acrylamide + H2O (R05551, EC 3.5.1.4). Catalysed by amidase: JWJ88_12165, JWJ88_15220, JWJ88_18790.
- 3'-Phosphoadenylyl sulfate <=> Adenylyl sulfate. 3'-Phosphoadenylyl sulfate + H2O <=> Adenylyl sulfate + Orthophosphate (R00508, EC 3.1.3.7). Catalysed by 3'(2'), 5'-bisphosphate nucleotidase: cysQ (JWJ88_08775).
- O-Succinyl-L-homoserine + Hydrogen sulfide <=> L-Homocysteine + Succinate (R01288, EC 2.5.1.48, 2.5.1.-). Catalysed by cystathionine gamma-synthase: metB (JWJ88_11320); O-succinylhomoserine sulfhydrylase: metZ (JWJ88_14215).
- 3-Oxoadipate <=> 3-Oxoadipyl-CoA. Succinyl-CoA + 3-Oxoadipate <=> Succinate + 3-Oxoadipyl-CoA (R02990, EC 2.8.3.6). Catalysed by 3-oxoadipate CoA-transferase, alpha subunit: JWJ88_11535; 3-oxoadipate CoA-transferase, beta subunit: JWJ88_11540.
- Anthranilate <=> Anthraniloyl-CoA. ATP + Anthranilate + CoA <=> AMP + Diphosphate + Anthraniloyl-CoA (R00982, EC 6.2.1.32). Catalysed by 2-aminobenzoate-CoA ligase: JWJ88_11365.
- Anthraniloyl-CoA <=> 2-Amino-5-oxocyclohex-1-enecarbonyl-CoA. Anthraniloyl-CoA + Oxygen + 2 NADH + 2 H+ <=> 2-Amino-5-oxocyclohex-1-enecarbonyl-CoA + H2O + 2 NAD+ (R03998, EC 1.14.13.40). Catalysed by anthraniloyl-CoA monooxygenase: JWJ88_11330.
- Anthraniloyl-CoA <=> 2-Amino-5-oxocyclohex-1-enecarbonyl-CoA. Anthraniloyl-CoA + Oxygen + 2 NADPH + 2 H+ <=> 2-Amino-5-oxocyclohex-1-enecarbonyl-CoA + H2O + 2 NADP+ (R03999, EC 1.14.13.40). Catalysed by anthraniloyl-CoA monooxygenase: JWJ88_11330.
- Thiosulfate <=> Sulfite. Thiosulfate + Cyanide ion <=> Sulfite + Thiocyanate (R01931, EC 2.8.1.1). Catalysed by thiosulfate/3-mercaptopyruvate sulfurtransferase: sseA (JWJ88_02295).
- D-Glucose 1-phosphate <=> UDP-glucose. UTP + D-Glucose 1-phosphate <=> Diphosphate + UDP-glucose (R00289, EC 2.7.7.9). Catalysed by UTP--glucose-1-phosphate uridylyltransferase: JWJ88_08760.
- UDP-glucose <=> UDP-glucuronate. UDP-glucose + H2O + 2 NAD+ <=> UDP-glucuronate + 2 NADH + 2 H+ (R00286, EC 1.1.1.22). Catalysed by UDPglucose 6-dehydrogenase: JWJ88_19015.
- O-Phospho-L-serine <=> L-Serine. O-Phospho-L-serine + H2O <=> L-Serine + Orthophosphate (R00582, EC 3.1.3.3). Catalysed by phosphoserine phosphatase: serB (JWJ88_07260).
- (R)-Lactate <=> Pyruvate. (R)-Lactate + NAD+ <=> Pyruvate + NADH + H+ (R00704, EC 1.1.1.28). Catalysed by D-lactate dehydrogenase (quinone): dld (JWJ88_20395).
- Ethanol <=> Acetaldehyde. Ethanol + NADP+ <=> Acetaldehyde + NADPH + H+ (R00746, EC 1.1.1.2). Catalysed by alcohol dehydrogenase (NADP+): JWJ88_20520.
- Ethanol <=> Acetaldehyde. Ethanol + NAD+ <=> Acetaldehyde + NADH + H+ (R00754, EC 1.1.1.1). Catalysed by S-(hydroxymethyl)glutathione dehydrogenase / alcohol dehydrogenase: JWJ88_10760; alcohol dehydrogenase, propanol-preferring: adhP (JWJ88_09260), JWJ88_12485.
- D-Fructose 1-phosphate <=> Glycerone phosphate. D-Fructose 1-phosphate <=> Glycerone phosphate + D-Glyceraldehyde (R02568, EC 4.1.2.13). Catalysed by fructose-bisphosphate aldolase, class II: JWJ88_17730; fructose-bisphosphate aldolase, class I: JWJ88_03825.
- alpha-D-Glucose <=> beta-D-Glucose (R01602, EC 5.1.3.3). Catalysed by aldose 1-epimerase: JWJ88_00295.
- D-Glucono-1,5-lactone <=> D-Gluconic acid. D-Glucono-1,5-lactone + H2O <=> D-Gluconic acid (R01519, EC 3.1.1.17). Catalysed by gluconolactonase: JWJ88_18510, JWJ88_18515.
- beta-D-Glucose <=> beta-D-Glucose 6-phosphate. ATP + beta-D-Glucose <=> ADP + beta-D-Glucose 6-phosphate (R01600, EC 2.7.1.2). Catalysed by glucokinase: JWJ88_00620.
- alpha-D-Glucose <=> alpha-D-Glucose 6-phosphate. ATP + alpha-D-Glucose <=> ADP + alpha-D-Glucose 6-phosphate (R01786, EC 2.7.1.2). Catalysed by glucokinase: JWJ88_00620.
- D-Glucose 1-phosphate <=> alpha-D-Glucose 6-phosphate (R00959, EC 5.4.2.2). Catalysed by phosphoglucomutase: JWJ88_18650.
- Butanoyl-CoA <=> Crotonoyl-CoA. Butanoyl-CoA + FAD <=> FADH2 + Crotonoyl-CoA (R01175, EC 1.3.8.1). Catalysed by butyryl-CoA dehydrogenase: JWJ88_13145.
- myo-Inositol <=> 2,4,6/3,5-Pentahydroxycyclohexanone. myo-Inositol + NAD+ <=> 2,4,6/3,5-Pentahydroxycyclohexanone + NADH + H+ (R01183, EC 1.1.1.18). Catalysed by myo-inositol 2-dehydrogenase / D-chiro-inositol 1-dehydrogenase: JWJ88_17500, iolG (JWJ88_17530).
- 2,4,6/3,5-Pentahydroxycyclohexanone <=> 3D-3,5/4-Trihydroxycyclohexane-1,2-dione. 2,4,6/3,5-Pentahydroxycyclohexanone <=> 3D-3,5/4-Trihydroxycyclohexane-1,2-dione + H2O (R02782, EC 4.2.1.44). Catalysed by inosose dehydratase: iolE (JWJ88_17540).
- 3D-3,5/4-Trihydroxycyclohexane-1,2-dione <=> 5-Deoxy-D-glucuronate. 3D-3,5/4-Trihydroxycyclohexane-1,2-dione + H2O <=> 5-Deoxy-D-glucuronate (R08603, EC 3.7.1.22). Catalysed by 3D-(3,5/4)-trihydroxycyclohexane-1,2-dione acylhydrolase (decyclizing): iolD (JWJ88_17535).
- 5-Deoxy-D-glucuronate <=> 2-Deoxy-5-keto-D-gluconic acid (R08503, EC 5.3.1.30). Catalysed by 5-deoxy-glucuronate isomerase: iolB (JWJ88_17565).
- 2-Deoxy-5-keto-D-gluconic acid <=> 2-Deoxy-5-keto-D-gluconic acid 6-phosphate. 2-Deoxy-5-keto-D-gluconic acid + ATP <=> 2-Deoxy-5-keto-D-gluconic acid 6-phosphate + ADP (R05661, EC 2.7.1.92). Catalysed by 5-dehydro-2-deoxygluconokinase: iolC (JWJ88_17560).
- Pyridoxine <=> Pyridoxal. Pyridoxine + NADP+ <=> Pyridoxal + NADPH + H+ (R01708, EC 1.1.1.65). Catalysed by pyridoxine 4-dehydrogenase: JWJ88_20680.
- Pyridoxamine <=> Pyridoxal. Pyridoxamine + H2O + Oxygen <=> Pyridoxal + Ammonia + Hydrogen peroxide (R01710, EC 1.4.3.5). Catalysed by pyridoxamine 5'-phosphate oxidase: pdxH (JWJ88_07850).
- Pyridoxine <=> Pyridoxal. Pyridoxine + Oxygen <=> Pyridoxal + Hydrogen peroxide (R01711, EC 1.4.3.5). Catalysed by pyridoxamine 5'-phosphate oxidase: pdxH.
- O-Phospho-L-homoserine <=> L-Threonine. O-Phospho-L-homoserine + H2O <=> L-Threonine + Orthophosphate (R01466, EC 4.2.3.1). Catalysed by threonine synthase: JWJ88_14130.
- L-Threonine <=> Glycine. L-Threonine <=> Glycine + Acetaldehyde (R00751, EC 4.1.2.48). Catalysed by threonine aldolase: JWJ88_16765.
- L-Homoserine <=> L-Aspartate 4-semialdehyde. L-Homoserine + NAD+ <=> L-Aspartate 4-semialdehyde + NADH + H+ (R01773, EC 1.1.1.3). Catalysed by homoserine dehydrogenase: JWJ88_16830.
- L-Homoserine <=> L-Aspartate 4-semialdehyde. L-Homoserine + NADP+ <=> L-Aspartate 4-semialdehyde + NADPH + H+ (R01775, EC 1.1.1.3). Catalysed by homoserine dehydrogenase: JWJ88_16830.
- L-Homoserine <=> O-Succinyl-L-homoserine. Succinyl-CoA + L-Homoserine <=> CoA + O-Succinyl-L-homoserine (R01777, EC 2.3.1.46). Catalysed by homoserine O-succinyltransferase/O-acetyltransferase: JWJ88_13740.
- (S)-Lactaldehyde <=> (S)-Lactate. (S)-Lactaldehyde + NAD+ + H2O <=> (S)-Lactate + NADH + H+ (R01446, EC 1.2.1.22). Catalysed by lactaldehyde dehydrogenase / glycolaldehyde dehydrogenase: aldA.
- epsilon-Caprolactone <=> 6-Hydroxyhexanoic acid. epsilon-Caprolactone + H2O <=> 6-Hydroxyhexanoic acid (R03751, EC 3.1.1.17). Catalysed by gluconolactonase: JWJ88_18510, JWJ88_18515.
- N-Succinyl-LL-2,6-diaminoheptanedioate <=> LL-2,6-Diaminoheptanedioate. N-Succinyl-LL-2,6-diaminoheptanedioate + H2O <=> Succinate + LL-2,6-Diaminoheptanedioate (R02734, EC 3.5.1.18). Catalysed by succinyl-diaminopimelate desuccinylase: JWJ88_03240, dapE (JWJ88_13470).
- LL-2,6-Diaminoheptanedioate <=> meso-2,6-Diaminoheptanedioate (R02735, EC 5.1.1.7). Catalysed by diaminopimelate epimerase: JWJ88_10010.
- meso-2,6-Diaminoheptanedioate <=> L-Lysine. meso-2,6-Diaminoheptanedioate <=> L-Lysine + CO2 (R00451, EC 4.1.1.20). Catalysed by diaminopimelate decarboxylase: JWJ88_05995, lysA (JWJ88_06715).
- L-Fuculose 1-phosphate <=> (S)-Lactaldehyde + Glycerone phosphate. L-Fuculose 1-phosphate <=> Glycerone phosphate + (S)-Lactaldehyde (R02262, EC 4.1.2.17). Catalysed by L-fuculose-phosphate aldolase: JWJ88_12775.
- 2-Carboxy-2,5-dihydro-5-oxofuran-2-acetate <=> 3-Carboxy-cis,cis-muconate (R03307, EC 5.5.1.2). Catalysed by 3-carboxy-cis,cis-muconate cycloisomerase: JWJ88_11575.
- 2-Carboxy-2,5-dihydro-5-oxofuran-2-acetate <=> 2-Oxo-2,3-dihydrofuran-5-acetate. 2-Carboxy-2,5-dihydro-5-oxofuran-2-acetate <=> 2-Oxo-2,3-dihydrofuran-5-acetate + CO2 (R03470, EC 4.1.1.44). Catalysed by 4-carboxymuconolactone decarboxylase: JWJ88_08385, pcaC (JWJ88_11560).
- 3-Hydroxy-3-(4-methylpent-3-en-1-yl)glutaryl-CoA <=> 7-Methyl-3-oxo-6-octenoyl-CoA. 3-Hydroxy-3-(4-methylpent-3-en-1-yl)glutaryl-CoA <=> 7-Methyl-3-oxo-6-octenoyl-CoA + Acetate (R08090, EC 4.1.3.4). Catalysed by hydroxymethylglutaryl-CoA lyase: JWJ88_16660.
- 7-Methyl-3-oxo-6-octenoyl-CoA <=> 5-Methylhex-4-enoyl-CoA + Acetyl-CoA. 7-Methyl-3-oxo-6-octenoyl-CoA + CoA <=> 5-Methylhex-4-enoyl-CoA + Acetyl-CoA (R08091, EC 2.3.1.16). Catalysed by acetyl-CoA acyltransferase: JWJ88_19530.
- (2E)-5-Methylhexa-2,4-dienoyl-CoA <=> 3-Hydroxy-5-methylhex-4-enoyl-CoA. (2E)-5-Methylhexa-2,4-dienoyl-CoA + H2O <=> 3-Hydroxy-5-methylhex-4-enoyl-CoA (R08093, EC 4.2.1.17). Catalysed by 3-hydroxyacyl-CoA dehydrogenase / enoyl-CoA hydratase / 3-hydroxybutyryl-CoA epimerase: JWJ88_13325.
- 3-Hydroxy-5-methylhex-4-enoyl-CoA <=> 5-Methyl-3-oxo-4-hexenoyl-CoA. 3-Hydroxy-5-methylhex-4-enoyl-CoA + NAD+ <=> 5-Methyl-3-oxo-4-hexenoyl-CoA + NADH + H+ (R08094, EC 1.1.1.35). Catalysed by 3-hydroxyacyl-CoA dehydrogenase / enoyl-CoA hydratase / 3-hydroxybutyryl-CoA epimerase: JWJ88_13325.
- 5-Methyl-3-oxo-4-hexenoyl-CoA <=> 3-Methylcrotonyl-CoA. 5-Methyl-3-oxo-4-hexenoyl-CoA + CoA <=> 3-Methylcrotonyl-CoA + Acetyl-CoA (R08095, EC 2.3.1.16). Catalysed by acetyl-CoA acyltransferase: JWJ88_19530.
- O-Phospho-L-serine <=> 3-Phosphonooxypyruvate. O-Phospho-L-serine + 2-Oxoglutarate <=> 3-Phosphonooxypyruvate + L-Glutamate (R04173, EC 2.6.1.52). Catalysed by phosphoserine aminotransferase: JWJ88_07255.
- 2,3,4,5-Tetrahydrodipicolinate <=> (2S,4S)-4-Hydroxy-2,3,4,5-tetrahydrodipicolinate. 2,3,4,5-Tetrahydrodipicolinate + NAD+ + H2O <=> (2S,4S)-4-Hydroxy-2,3,4,5-tetrahydrodipicolinate + NADH + H+ (R04198, EC 1.17.1.8). Catalysed by 4-hydroxy-tetrahydrodipicolinate reductase: JWJ88_00065.
- 2,3,4,5-Tetrahydrodipicolinate <=> (2S,4S)-4-Hydroxy-2,3,4,5-tetrahydrodipicolinate. 2,3,4,5-Tetrahydrodipicolinate + NADP+ + H2O <=> (2S,4S)-4-Hydroxy-2,3,4,5-tetrahydrodipicolinate + NADPH + H+ (R04199, EC 1.17.1.8). Catalysed by 4-hydroxy-tetrahydrodipicolinate reductase: JWJ88_00065.
- Protoanemonin <=> cis-Acetylacrylate. Protoanemonin + H2O <=> cis-Acetylacrylate (R05510, EC 3.1.1.45). Catalysed by carboxymethylenebutenolidase: JWJ88_02700.
- 2,3,4,5-Tetrahydrodipicolinate <=> N-Succinyl-2-L-amino-6-oxoheptanedioate. Succinyl-CoA + 2,3,4,5-Tetrahydrodipicolinate + H2O <=> CoA + N-Succinyl-2-L-amino-6-oxoheptanedioate (R04365, EC 2.3.1.117). Catalysed by 2,3,4,5-tetrahydropyridine-2,6-dicarboxylate N-succinyltransferase: dapD (JWJ88_01390).
- N-Succinyl-LL-2,6-diaminoheptanedioate <=> N-Succinyl-2-L-amino-6-oxoheptanedioate. N-Succinyl-LL-2,6-diaminoheptanedioate + 2-Oxoglutarate <=> N-Succinyl-2-L-amino-6-oxoheptanedioate + L-Glutamate (R04475, EC 2.6.1.17). Catalysed by acetylornithine/N-succinyldiaminopimelate aminotransferase: JWJ88_06820.
- 4-Carboxy-4-hydroxy-2-oxoadipate <=> (1E,3E)-4-Hydroxybuta-1,3-diene-1,2,4-tricarboxylate. 4-Carboxy-4-hydroxy-2-oxoadipate <=> (1E)-4-Oxobut-1-ene-1,2,4-tricarboxylate + H2O (R04478, EC 4.2.1.83). Catalysed by 4-oxalmesaconate hydratase: JWJ88_21620.
- cis-4-Carboxymethylenebut-2-en-4-olide <=> 2-Maleylacetate. cis-4-Carboxymethylenebut-2-en-4-olide + H2O <=> 2-Maleylacetate (R03893, EC 3.1.1.45). Catalysed by carboxymethylenebutenolidase: JWJ88_02700.
- 3-Sulfocatechol <=> 2-Hydroxymuconate. 3-Sulfocatechol + Oxygen + H2O <=> 2-Hydroxymuconate + Sulfite (R07795, EC 1.13.11.2). Catalysed by catechol 2,3-dioxygenase: JWJ88_18730.
- Chloroacetaldehyde <=> Chloroacetic acid. Chloroacetaldehyde + NAD+ + H2O <=> Chloroacetic acid + NADH + H+ (R05286, EC 1.2.1.3). Catalysed by aldehyde dehydrogenase (NAD+): JWJ88_00275, JWJ88_06165, JWJ88_20735, JWJ88_21605.
- Chloroacetic acid <=> Glycolate. Chloroacetic acid + H2O <=> Glycolate + Hydrochloric acid (R05287, EC 3.8.1.2). Catalysed by 2-haloacid dehalogenase: JWJ88_10625.
- 2-Chloroethanol <=> Chloroacetaldehyde. 2-Chloroethanol + 2 Ferricytochrome cL <=> Chloroacetaldehyde + 2 Ferrocytochrome cL + 2 H+ (R09128, EC 1.1.2.7). Catalysed by methanol dehydrogenase (cytochrome c) subunit 1: JWJ88_21470; methanol dehydrogenase (cytochrome c) subunit 2: JWJ88_21485.
- trans-3-Chloro-2-propene-1-ol <=> trans-3-Chloroallyl aldehyde. trans-3-Chloro-2-propene-1-ol + NAD+ <=> trans-3-Chloroallyl aldehyde + NADH + H+ (R05233, EC 1.1.1.1). Catalysed by S-(hydroxymethyl)glutathione dehydrogenase / alcohol dehydrogenase: JWJ88_10760; alcohol dehydrogenase, propanol-preferring: adhP, JWJ88_12485.
- trans-3-Chloroallyl aldehyde <=> trans-3-Chloroacrylic acid. trans-3-Chloroallyl aldehyde + H2O <=> trans-3-Chloroacrylic acid + 2 H+ (R05237, EC 1.2.1.3). Catalysed by aldehyde dehydrogenase (NAD+): JWJ88_00275, JWJ88_06165, JWJ88_20735, JWJ88_21605.
- cis-3-Chloro-2-propene-1-ol <=> cis-3-Chloroallyl aldehyde. cis-3-Chloro-2-propene-1-ol + NAD+ <=> cis-3-Chloroallyl aldehyde + NADH + H+ (R05234, EC 1.1.1.1). Catalysed by S-(hydroxymethyl)glutathione dehydrogenase / alcohol dehydrogenase: JWJ88_10760; alcohol dehydrogenase, propanol-preferring: adhP, JWJ88_12485.
- cis-3-Chloroallyl aldehyde <=> cis-3-Chloroacrylic acid. cis-3-Chloroallyl aldehyde + H2O <=> cis-3-Chloroacrylic acid + 2 H+ (R05238, EC 1.2.1.3). Catalysed by aldehyde dehydrogenase (NAD+): JWJ88_00275, JWJ88_06165, JWJ88_20735, JWJ88_21605.
- 3-Vinylcatechol <=> 2-Hydroxy-6-oxoocta-2,4,7-trienoate. 3-Vinylcatechol + Oxygen <=> 2-Hydroxy-6-oxoocta-2,4,7-trienoate (R05404, EC 1.13.11.2). Catalysed by catechol 2,3-dioxygenase: JWJ88_18730.
- Benzoylacetyl-CoA <=> Benzoyl-CoA. Benzoylacetyl-CoA + CoA <=> Benzoyl-CoA + Acetyl-CoA (R05506, EC 2.3.1.16). Catalysed by acetyl-CoA acyltransferase: JWJ88_19530.
- Phenylpropanoate <=> cis-3-(Carboxy-ethyl)-3,5-cyclo-hexadiene-1,2-diol. Phenylpropanoate + Oxygen + NADH + H+ <=> cis-3-(Carboxy-ethyl)-3,5-cyclo-hexadiene-1,2-diol + NAD+ (R06782, EC 1.14.12.19). Catalysed by 3-phenylpropionate/trans-cinnamate dioxygenase ferredoxin reductase component: JWJ88_08890.
- 4-Chlorocatechol <=> 5-Chloro-2-hydroxymuconic semialdehyde. 4-Chlorocatechol + Oxygen <=> 5-Chloro-2-hydroxymuconic semialdehyde (R05406, EC 1.13.11.2). Catalysed by catechol 2,3-dioxygenase: JWJ88_18730.
- cis-2-Chloro-4-carboxymethylenebut-2-en-1,4-olide <=> 2-Chloromaleylacetate. cis-2-Chloro-4-carboxymethylenebut-2-en-1,4-olide + H2O <=> 2-Chloromaleylacetate (R05511, EC 3.1.1.45). Catalysed by carboxymethylenebutenolidase: JWJ88_02700.
- trans-4-Carboxymethylenebut-2-en-4-olide <=> 2-Maleylacetate. trans-4-Carboxymethylenebut-2-en-4-olide + H2O <=> 2-Maleylacetate (R06838, EC 3.1.1.45). Catalysed by carboxymethylenebutenolidase: JWJ88_02700.
- 2,5-Dichloro-carboxymethylenebut-2-en-4-olide <=> 2,5-Dichloro-4-oxohex-2-enedioate. 2,5-Dichloro-carboxymethylenebut-2-en-4-olide + H2O <=> 2,5-Dichloro-4-oxohex-2-enedioate (R06835, EC 3.1.1.45). Catalysed by carboxymethylenebutenolidase: JWJ88_02700.
- 1-Hydroxymethylnaphthalene <=> 1-Naphthaldehyde. 1-Hydroxymethylnaphthalene + NAD+ <=> 1-Naphthaldehyde + NADH + H+ (R06917, EC 1.1.1.1). Catalysed by S-(hydroxymethyl)glutathione dehydrogenase / alcohol dehydrogenase: JWJ88_10760; alcohol dehydrogenase, propanol-preferring: adhP, JWJ88_12485.
- (2-Naphthyl)methanol <=> 2-Naphthaldehyde. (2-Naphthyl)methanol + NAD+ <=> 2-Naphthaldehyde + NADH + H+ (R06927, EC 1.1.1.1). Catalysed by S-(hydroxymethyl)glutathione dehydrogenase / alcohol dehydrogenase: JWJ88_10760; alcohol dehydrogenase, propanol-preferring: adhP, JWJ88_12485.
- 2-Phenylacetamide <=> Phenylacetic acid. 2-Phenylacetamide + H2O <=> Phenylacetic acid + Ammonia (R02540, EC 3.5.1.4). Catalysed by amidase: JWJ88_12165, JWJ88_15220, JWJ88_18790.
- Benzamide <=> Benzoate. Benzamide + H2O <=> Benzoate + Ammonia (R05590, EC 3.5.1.4). Catalysed by amidase: JWJ88_12165, JWJ88_15220, JWJ88_18790.
- 2,4-Diamino-6-nitrotoluene <=> 2,4-Diamino-6-hydroxylaminotoluene (R08034, EC 1.12.99.6). Catalysed by hydrogenase large subunit: JWJ88_15445; hydrogenase small subunit: JWJ88_15440; uptake hydrogenase small subunit: JWJ88_15425; uptake hydrogenase large subunit: JWJ88_15430.
- 5-Fluoromuconolactone <=> 2-Maleylacetate. 5-Fluoromuconolactone + H2O <=> 2-Maleylacetate + Hydrofluoric acid (R08120, EC 3.1.1.45). Catalysed by carboxymethylenebutenolidase: JWJ88_02700.
- 4-Fluoromuconolactone <=> 2-Maleylacetate. 4-Fluoromuconolactone + H2O <=> 2-Maleylacetate + Hydrofluoric acid (R08121, EC 3.1.1.45). Catalysed by carboxymethylenebutenolidase: JWJ88_02700.
- Ethanol <=> Acetaldehyde. Ethanol + 2 Ferricytochrome cL <=> Acetaldehyde + 2 Ferrocytochrome cL + 2 H+ (R09127, EC 1.1.2.7). Catalysed by methanol dehydrogenase (cytochrome c) subunit 1: JWJ88_21470; methanol dehydrogenase (cytochrome c) subunit 2: JWJ88_21485.
- 2,3,5-Trichlorodienelactone <=> 2,3,5-Trichloromaleylacetate. 2,3,5-Trichlorodienelactone + H2O <=> 2,3,5-Trichloromaleylacetate (R09136, EC 3.1.1.45). Catalysed by carboxymethylenebutenolidase: JWJ88_02700.
- 3-Chloro-2-methyldienelactone <=> 3-Chloro-2-methylmaleylacetate. 3-Chloro-2-methyldienelactone + H2O <=> 3-Chloro-2-methylmaleylacetate (R09220, EC 3.1.1.45). Catalysed by carboxymethylenebutenolidase: JWJ88_02700.
- 2-Chloro-5-methyl-cis-dienelactone <=> 2-Chloro-5-methylmaleylacetate. 2-Chloro-5-methyl-cis-dienelactone + H2O <=> 2-Chloro-5-methylmaleylacetate (R09222, EC 3.1.1.45). Catalysed by carboxymethylenebutenolidase: JWJ88_02700.
- D-erythro-3-Hydroxyaspartate <=> Glyoxylate + Glycine. D-erythro-3-Hydroxyaspartate <=> Glycine + Glyoxylate (R09718, EC 4.1.3.41). Catalysed by 3-hydroxy-D-aspartate aldolase: JWJ88_04575.
- 1D-chiro-Inositol <=> 1-Keto-D-chiro-inositol. 1D-chiro-Inositol + NAD+ <=> 1-Keto-D-chiro-inositol + NADH + H+ (R09951, EC 1.1.1.369). Catalysed by myo-inositol 2-dehydrogenase / D-chiro-inositol 1-dehydrogenase: JWJ88_17500, iolG.
- Methanesulfonic acid <=> Sulfite. Methanesulfonic acid + Reduced FMN + Oxygen <=> FMN + Sulfite + H2O + Formaldehyde (R10206, EC 1.14.14.34, 1.14.14.5). Catalysed by FMN reductase: JWJ88_20685; alkanesulfonate monooxygenase: JWJ88_20845.
- Furfural <=> 2-Furoate. Furfural + H2O + Oxygen <=> 2-Furoate + Hydrogen peroxide (R10212). Catalysed by 5-(hydroxymethyl)furfural/furfural oxidase: JWJ88_18740.
- 5-Hydroxymethyl-2-furaldehyde <=> 2,5-Furandicarboxylate. 5-Hydroxymethyl-2-furaldehyde + 3 Oxygen + 2 H2O <=> 2,5-Furandicarboxylate + 3 Hydrogen peroxide (R10858, EC 1.1.3.47). Catalysed by 5-(hydroxymethyl)furfural/furfural oxidase: JWJ88_18740.
- 3,24-Dioxocholest-4-en-26-oyl-CoA <=> 3-Oxochol-4-en-24-oyl-CoA. 3,24-Dioxocholest-4-en-26-oyl-CoA + CoA <=> 3-Oxochol-4-en-24-oyl-CoA + Propanoyl-CoA (R13467, EC 2.3.1.16). Catalysed by acetyl-CoA acyltransferase: JWJ88_19530.
- 3,22-Dioxochol-4-en-24-oyl-CoA <=> 3-Oxopregnene-20-carboxyl-CoA. 3,22-Dioxochol-4-en-24-oyl-CoA + CoA <=> 3-Oxopregnene-20-carboxyl-CoA + Acetyl-CoA (R13471, EC 2.3.1.16). Catalysed by acetyl-CoA acyltransferase: JWJ88_19530.
- 3-[(3aS,4S,5R,7aS)-5-Hydroxy-7a-methyl-1-oxooctahydro-1H-inden-4-yl]-3-oxopropanoyl-CoA <=> (3aS,4S,5R,7aS)-5-Hydroxy-7a-methyl-1-oxooctahydro-1H-indene-4-carboxyl-CoA + Acetyl-CoA. 3-[(3aS,4S,5R,7aS)-5-Hydroxy-7a-methyl-1-oxooctahydro-1H-inden-4-yl]-3-oxopropanoyl-CoA + CoA <=> (3aS,4S,5R,7aS)-5-Hydroxy-7a-methyl-1-oxooctahydro-1H-indene-4-carboxyl-CoA + Acetyl-CoA (R13479, EC 2.3.1.16). Catalysed by acetyl-CoA acyltransferase: JWJ88_19530.
- 9-Carboxy-6-methyl-3,7-dioxononanoyl-CoA <=> 7-Carboxy-4-methyl-5-oxoheptanoyl-CoA. 9-Carboxy-6-methyl-3,7-dioxononanoyl-CoA + CoA <=> 7-Carboxy-4-methyl-5-oxoheptanoyl-CoA + Acetyl-CoA (R13483, EC 2.3.1.16). Catalysed by acetyl-CoA acyltransferase: JWJ88_19530.

## Other genes on the map
- prpB (JWJ88_13495): methylisocitrate lyase [K03417; EC 4.1.3.30]
- JWJ88_05190: 2Fe-2S iron-sulfur cluster binding domain-containing protein [K04755]
- moxJ (JWJ88_21475): methanol oxidation system protein MoxJ [K16254]
- moxG (JWJ88_21480): cytochrome c(L), periplasmic [K16255]
- JWJ88_21500: nonribosomal peptide synthetase MxaA [K16256]
- JWJ88_21505: VWA domain-containing protein [K16257]
- JWJ88_21510: hypothetical protein [K16258]
- JWJ88_21515: VWA domain-containing protein [K16259]
- JWJ88_21520: SRPBCC family protein [K16260]

## Modules complete in this genome
- Pentose phosphate pathway (Pentose phosphate cycle) (M00004)
- Pentose phosphate pathway, oxidative phase, glucose-6P => ribulose-5P (M00006)
- Pentose phosphate pathway, non-oxidative phase, fructose-6P => ribose-5P (M00007)
- Entner-Doudoroff pathway, glucose-6P => glyceraldehyde-3P + pyruvate (M00008)
- Ethylmalonyl pathway (M00373)
- Assimilatory sulfate reduction, sulfate => H2S (M00176)
- Denitrification, nitrate => nitrogen (M00529)
- Assimilatory nitrate reduction, nitrate => ammonia (M00531)
- Phosphate acetyltransferase-acetate kinase pathway, acetyl-CoA => acetate (M00579)
- Reductive pentose phosphate cycle (Calvin cycle) (M00165)
- CAM (Crassulacean acid metabolism), light (M00169)
- Ectoine degradation, ectoine => aspartate (M00919)
- Methylcitrate cycle (M00982)
